A KEGG organism pathway
Organism: Vreelandella aquamarina Althf1 (Prokaryotes > Bacteria > other Gammaproteobacteria > Vreelandella) (part 2 of 3)
Derived from the reference map by orthology, which does not show that the pathway is active here.

[Reaction sequence 13]
(8) 1,4-Dihydroxy-2-naphthoate + all-trans-Polyprenyl diphosphate <=> Demethylmenaquinol. all-trans-Polyprenyl diphosphate + 1,4-Dihydroxy-2-naphthoate <=> Demethylmenaquinol + Diphosphate + CO2 (R10757, EC 2.5.1.74). Catalysed by 1,4-dihydroxy-2-naphthoate polyprenyltransferase: HAALTHF_15310n.
(9) Demethylmenaquinol <=> Menaquinol. Demethylmenaquinol + S-Adenosyl-L-methionine <=> Menaquinol + S-Adenosyl-L-homocysteine (R09736, EC 2.1.1.163). Catalysed by demethylmenaquinone methyltransferase / 2-methoxy-6-polyprenyl-1,4-benzoquinol methylase: ubiE.

[Reaction sequence 14 (genes listed for only part of it)]
(1) D-Glyceraldehyde 3-phosphate + Pyruvate <=> 1-Deoxy-D-xylulose 5-phosphate. Reaction R05636. No gene is listed for this step.
(2) 1-Deoxy-D-xylulose 5-phosphate <=> 2-C-Methyl-D-erythritol 4-phosphate. 2-C-Methyl-D-erythritol 4-phosphate + NADP+ <=> 1-Deoxy-D-xylulose 5-phosphate + NADPH + H+ (R05688, EC 1.1.1.267). Catalysed by 1-deoxy-D-xylulose-5-phosphate reductoisomerase: HAALTHF_01380n.
(3) 2-C-Methyl-D-erythritol 4-phosphate <=> 4-(Cytidine 5'-diphospho)-2-C-methyl-D-erythritol. 2-C-Methyl-D-erythritol 4-phosphate + CTP <=> 4-(Cytidine 5'-diphospho)-2-C-methyl-D-erythritol + Diphosphate (R05633, EC 2.7.7.60). Catalysed by 2-C-methyl-D-erythritol 4-phosphate cytidylyltransferase: ispD (HAALTHF_22260n).
(4) 4-(Cytidine 5'-diphospho)-2-C-methyl-D-erythritol <=> 2-Phospho-4-(cytidine 5'-diphospho)-2-C-methyl-D-erythritol. 4-(Cytidine 5'-diphospho)-2-C-methyl-D-erythritol + ATP <=> 2-Phospho-4-(cytidine 5'-diphospho)-2-C-methyl-D-erythritol + ADP (R05634, EC 2.7.1.148). Catalysed by 4-diphosphocytidyl-2-C-methyl-D-erythritol kinase: HAALTHF_46380n.
(5) 2-Phospho-4-(cytidine 5'-diphospho)-2-C-methyl-D-erythritol <=> 2-C-Methyl-D-erythritol 2,4-cyclodiphosphate. 2-Phospho-4-(cytidine 5'-diphospho)-2-C-methyl-D-erythritol <=> 2-C-Methyl-D-erythritol 2,4-cyclodiphosphate + CMP (R05637, EC 4.6.1.12). Catalysed by 2-C-methyl-D-erythritol 2,4-cyclodiphosphate synthase: ispF (HAALTHF_22270n).
(6) 2-C-Methyl-D-erythritol 2,4-cyclodiphosphate <=> 1-Hydroxy-2-methyl-2-butenyl 4-diphosphate. 2-C-Methyl-D-erythritol 2,4-cyclodiphosphate + 2 Reduced ferredoxin <=> 1-Hydroxy-2-methyl-2-butenyl 4-diphosphate + H2O + 2 Oxidized ferredoxin (R08689, EC 1.17.7.1). Catalysed by (E)-4-hydroxy-3-methylbut-2-enyl-diphosphate synthase: HAALTHF_00020n. Alternatively: 1-Hydroxy-2-methyl-2-butenyl 4-diphosphate + H2O + Oxidized flavodoxin <=> 2-C-Methyl-D-erythritol 2,4-cyclodiphosphate + Reduced flavodoxin (R10859, EC 1.17.7.3). Catalysed by (E)-4-hydroxy-3-methylbut-2-enyl-diphosphate synthase: HAALTHF_00020n.
(7) 1-Hydroxy-2-methyl-2-butenyl 4-diphosphate <=> Isopentenyl diphosphate. 1-Hydroxy-2-methyl-2-butenyl 4-diphosphate + 2 Reduced ferredoxin + 2 H+ <=> Isopentenyl diphosphate + 2 Oxidized ferredoxin + H2O (R05884, EC 1.17.7.4). Catalysed by 4-hydroxy-3-methylbut-2-en-1-yl diphosphate reductase: HAALTHF_17520n, HAALTHF_17530n.
(8) Isopentenyl diphosphate <=> Dimethylallyl diphosphate. Reaction R01123. No gene is listed for this step.

[Reaction sequence 15 (genes listed for only part of it)]
(1) L-Aspartate <=> 4-Phospho-L-aspartate. Reaction R00480 (HAALTHF_52840n, HAALTHF_52850n), as in step 1 of reaction sequence 12.
(2) 4-Phospho-L-aspartate <=> L-Aspartate 4-semialdehyde. Reaction R02291 (HAALTHF_34400n), as in step 2 of reaction sequence 12.
(3) L-Aspartate 4-semialdehyde <=> L-Homoserine. L-Homoserine + NAD+ <=> L-Aspartate 4-semialdehyde + NADH + H+ (R01773, EC 1.1.1.3). Catalysed by homoserine dehydrogenase: HAALTHF_02170n. Alternatively: L-Homoserine + NADP+ <=> L-Aspartate 4-semialdehyde + NADPH + H+ (R01775, EC 1.1.1.3). Catalysed by homoserine dehydrogenase: HAALTHF_02170n.
(4) L-Homoserine <=> O-Phospho-L-homoserine. Reaction R01771. No gene is listed for this step.
(5) O-Phospho-L-homoserine <=> L-Threonine. O-Phospho-L-homoserine + H2O <=> L-Threonine + Orthophosphate (R01466, EC 4.2.3.1). Catalysed by threonine synthase: HAALTHF_02140n.

[Reaction sequence 16 (genes listed for only part of it)]
(1) Ammonia <=> L-Glutamine. ATP + L-Glutamate + Ammonia <=> ADP + Orthophosphate + L-Glutamine (R00253, EC 6.3.1.2). Catalysed by glutamine synthetase: glnA (HAALTHF_05820n).
(2) L-Glutamine <=> Carbamoyl phosphate. 2 ATP + L-Glutamine + HCO3- + H2O <=> 2 ADP + Orthophosphate + L-Glutamate + Carbamoyl phosphate (R00575, EC 6.3.5.5). Catalysed by carbamoyl-phosphate synthase large subunit: HAALTHF_04080n, HAALTHF_04100n; carbamoyl-phosphate synthase small subunit: carA (HAALTHF_04110n).
(3) Carbamoyl phosphate <=> L-Citrulline. Carbamoyl phosphate + L-Ornithine <=> Orthophosphate + L-Citrulline (R01398, EC 2.1.3.3). Catalysed by ornithine carbamoyltransferase: HAALTHF_45040n.
(4) L-Citrulline <=> N-(L-Arginino)succinate. ATP + L-Citrulline + L-Aspartate <=> AMP + Diphosphate + N-(L-Arginino)succinate (R01954, EC 6.3.4.5). Catalysed by argininosuccinate synthase: argG (HAALTHF_39540n).
(5) N-(L-Arginino)succinate <=> L-Arginine. N-(L-Arginino)succinate <=> Fumarate + L-Arginine (R01086, EC 4.3.2.1). Catalysed by argininosuccinate lyase: argH (HAALTHF_11350n), HAALTHF_11360n.
(6) L-Arginine <=> CO2 + Ammonia. Reaction R13308. No gene is listed for this step.

[Reaction sequence 17 (genes listed for only part of it)]
(1) L-Valine <=> 3-Methyl-2-oxobutanoic acid. Reaction R01214 (HAALTHF_00900n), as in step 5 of reaction sequence 1.
(2) 3-Methyl-2-oxobutanoic acid <=> 2-Dehydropantoate. 5,10-Methylenetetrahydrofolate + 3-Methyl-2-oxobutanoic acid + H2O <=> Tetrahydrofolate + 2-Dehydropantoate (R01226, EC 2.1.2.11). Catalysed by 3-methyl-2-oxobutanoate hydroxymethyltransferase: panB (HAALTHF_03830n).
(3) 2-Dehydropantoate <=> (R)-Pantoate. Reaction R02472. No gene is listed for this step.
(4) New starting compound: L-Aspartate <=> beta-Alanine. L-Aspartate <=> beta-Alanine + CO2 (R00489, EC 4.1.1.11). Catalysed by aspartate 1-decarboxylase: panD (HAALTHF_03860n).
(5) (R)-Pantoate + beta-Alanine <=> Pantothenate. ATP + (R)-Pantoate + beta-Alanine <=> AMP + Diphosphate + Pantothenate (R02473, EC 6.3.2.1). Catalysed by pantoate--beta-alanine ligase: HAALTHF_03840n, HAALTHF_03850n.

[Reaction sequence 18]
(1) Dimethylallyl diphosphate + Isopentenyl diphosphate <=> Geranyl diphosphate. Dimethylallyl diphosphate + Isopentenyl diphosphate <=> Diphosphate + Geranyl diphosphate (R01658, EC 2.5.1.1). Catalysed by geranylgeranyl diphosphate synthase, type II: HAALTHF_12630n.
(2) Geranyl diphosphate + Isopentenyl diphosphate <=> trans,trans-Farnesyl diphosphate. Geranyl diphosphate + Isopentenyl diphosphate <=> Diphosphate + trans,trans-Farnesyl diphosphate (R02003, EC 2.5.1.10). Catalysed by geranylgeranyl diphosphate synthase, type II: HAALTHF_12630n.
(3) trans,trans-Farnesyl diphosphate + Isopentenyl diphosphate <=> Geranylgeranyl diphosphate. trans,trans-Farnesyl diphosphate + Isopentenyl diphosphate <=> Diphosphate + Geranylgeranyl diphosphate (R02061, EC 2.5.1.29). Catalysed by geranylgeranyl diphosphate synthase, type II: HAALTHF_12630n.

[Reaction sequence 19 (genes listed for only part of it)]
(1) Chorismate <=> Prephenate (R01715, EC 5.4.99.5). Catalysed by chorismate mutase / prephenate dehydratase: pheA (HAALTHF_39150n).
(2) Prephenate <=> L-Arogenate. Reaction R01731. No gene is listed for this step.
(3) L-Arogenate <=> L-Tyrosine. L-Arogenate + NAD+ <=> L-Tyrosine + CO2 + NADH + H+ (R00732, EC 1.3.1.43). Catalysed by cyclohexadieny/prephenate dehydrogenase / 3-phosphoshikimate 1-carboxyvinyltransferase: HAALTHF_39130n.

[Further reactions]
3-Oxo-OPC8-CoA <=> OPC6-CoA. OPC6-CoA + Acetyl-CoA <=> CoA + 3-Oxo-OPC8-CoA (R07891, EC 2.3.1.16). Catalysed by acetyl-CoA acyltransferase: HAALTHF_13520n, HAALTHF_43960n.
3-Oxo-OPC6-CoA <=> OPC4-CoA. OPC4-CoA + Acetyl-CoA <=> CoA + 3-Oxo-OPC6-CoA (R07895, EC 2.3.1.16). Catalysed by acetyl-CoA acyltransferase: HAALTHF_13520n, HAALTHF_43960n.
3-Oxo-OPC4-CoA <=> (+)-7-Isojasmonic acid CoA. (+)-7-Isojasmonic acid CoA + Acetyl-CoA <=> CoA + 3-Oxo-OPC4-CoA (R07899, EC 2.3.1.16). Catalysed by acetyl-CoA acyltransferase: HAALTHF_13520n, HAALTHF_43960n.
Acetyl-CoA <=> Acetoacetyl-CoA. 2 Acetyl-CoA <=> CoA + Acetoacetyl-CoA (R00238, EC 2.3.1.16, 2.3.1.9). Catalysed by acetyl-CoA C-acetyltransferase: atoB (HAALTHF_03870n), thlA (HAALTHF_44490n); acetyl-CoA acyltransferase: HAALTHF_13520n, HAALTHF_43960n.
(5S,6S)-6-Amino-5-hydroxycyclohexa-1,3-diene-1-carboxylate <=> (1R,6S)-6-Amino-5-oxocyclohex-2-ene-1-carboxylate (R09707, EC 5.3.3.17). Catalysed by trans-2,3-dihydro-3-hydroxyanthranilate isomerase: HAALTHF_15880n.
2-Phosphoglycolate <=> Glycolate. 2-Phosphoglycolate + H2O <=> Glycolate + Orthophosphate (R01334, EC 3.1.3.18). Catalysed by phosphoglycolate phosphatase: HAALTHF_32990n, HAALTHF_33000n, gph (HAALTHF_45820n).
Glycolate + Oxygen <=> Glyoxylate + Hydrogen peroxide (R00475, EC 1.1.3.15). Catalysed by glycolate dehydrogenase FAD-linked subunit: HAALTHF_20390n; glycolate dehydrogenase FAD-binding subunit: HAALTHF_20380n; glycolate dehydrogenase iron-sulfur subunit: HAALTHF_20360n.
Hydrogen peroxide <=> Oxygen. 2 Hydrogen peroxide <=> Oxygen + 2 H2O (R00009, EC 1.11.1.6). Catalysed by catalase: HAALTHF_48160n, HAALTHF_48170n.
Glycine <=> L-Serine. 5,10-Methylenetetrahydrofolate + Glycine + H2O <=> Tetrahydrofolate + L-Serine (R00945, EC 2.1.2.1). Catalysed by glycine hydroxymethyltransferase: glyA (HAALTHF_27830n).
Hydroxypyruvate <=> D-Glycerate. D-Glycerate + NAD+ <=> Hydroxypyruvate + NADH + H+ (R01388, EC 1.1.1.29, 1.1.1.81). Catalysed by glycerate dehydrogenase: hprA (HAALTHF_38250n); glyoxylate/hydroxypyruvate reductase: HAALTHF_21750n.
Hydroxypyruvate <=> D-Glycerate. D-Glycerate + NADP+ <=> Hydroxypyruvate + NADPH + H+ (R01392, EC 1.1.1.79, 1.1.1.81). Catalysed by glyoxylate/hydroxypyruvate reductase: HAALTHF_21750n.
Glycine <=> Ammonia. Glycine + Tetrahydrofolate + NAD+ <=> 5,10-Methylenetetrahydrofolate + Ammonia + CO2 + NADH + H+ (R01221, EC 1.4.1.27). Catalysed by glycine cleavage system P protein (glycine dehydrogenase): gcvP (HAALTHF_38830n); dihydrolipoyl dehydrogenase: lpdG (HAALTHF_47960n); glycine cleavage system T protein (aminomethyltransferase): HAALTHF_38750n; glycine cleavage system H protein: HAALTHF_38790n.
D-Fructose 6-phosphate <=> D-Mannose 6-phosphate. D-Mannose 6-phosphate <=> D-Fructose 6-phosphate (R00772, EC 5.3.1.8). Catalysed by mannose-1-phosphate guanylyltransferase / mannose-6-phosphate isomerase: HAALTHF_48950n.
D-Mannose 6-phosphate <=> D-Mannose 1-phosphate (R01818, EC 5.4.2.8). Catalysed by phosphomannomutase / phosphoglucomutase: algC (HAALTHF_01790n).
D-Mannose 1-phosphate <=> GDP-mannose. GTP + D-Mannose 1-phosphate <=> Diphosphate + GDP-mannose (R00885, EC 2.7.7.13). Catalysed by mannose-1-phosphate guanylyltransferase / mannose-6-phosphate isomerase: HAALTHF_48950n.
Uroporphyrinogen III <=> Precorrin 2. 2 S-Adenosyl-L-methionine + Uroporphyrinogen III <=> 2 S-Adenosyl-L-homocysteine + Precorrin 2 (R03194, EC 2.1.1.107). Catalysed by uroporphyrin-III C-methyltransferase: HAALTHF_34710n; uroporphyrin-III C-methyltransferase: HAALTHF_11260n.
Anthraniloyl-CoA <=> 2-Methylquinolin-4-ol. Anthraniloyl-CoA + 2 Malonyl-CoA <=> 2-Methylquinolin-4-ol + 3 CO2 + 3 CoA (R12049, EC 2.3.1.-). Catalysed by acyl carrier protein: acpP1 (HAALTHF_33100n).
Indoleglycerol phosphate <=> Indole. Indoleglycerol phosphate <=> Indole + D-Glyceraldehyde 3-phosphate (R02340, EC 4.2.1.20). Catalysed by tryptophan synthase alpha chain: HAALTHF_26000n, HAALTHF_34480n, HAALTHF_34490n; tryptophan synthase beta chain: trpB, HAALTHF_34460n, HAALTHF_34470n.
L-Methionine <=> S-Adenosyl-L-methionine. Orthophosphate + Diphosphate + S-Adenosyl-L-methionine <=> ATP + L-Methionine + H2O (R00177, EC 2.5.1.6). Catalysed by S-adenosylmethionine synthetase: HAALTHF_08410n.
L-4-Hydroxyphenylglycine + L-Arginine + L-Serine <=> Nocardicin G. 5 ATP + 3 L-4-Hydroxyphenylglycine + L-Arginine + L-Serine + H2O <=> 5 AMP + 5 Diphosphate + Nocardicin G + L-4-Hydroxyphenylglycyl-L-arginine (R10880). Catalysed by MbtH protein: HAALTHF_51370n.
N6-Hydroxy-L-lysine <=> N6-Acetyl-N6-hydroxy-L-lysine. Acetyl-CoA + N6-Hydroxy-L-lysine <=> CoA + N6-Acetyl-N6-hydroxy-L-lysine (R03168, EC 2.3.1.102). Catalysed by acetyl CoA:N6-hydroxylysine acetyl transferase: HAALTHF_50900n.
Prephenate <=> Phenylpyruvate. Prephenate <=> Phenylpyruvate + H2O + CO2 (R01373, EC 4.2.1.51). Catalysed by chorismate mutase / prephenate dehydratase: pheA.
Phenylpyruvate <=> L-Phenylalanine. L-Phenylalanine + 2-Oxoglutarate <=> Phenylpyruvate + L-Glutamate (R00694, EC 2.6.1.9). Catalysed by histidinol-phosphate aminotransferase: hisC, HAALTHF_54840n.
L-Arogenate <=> L-Phenylalanine. L-Arogenate <=> L-Phenylalanine + H2O + CO2 (R00691, EC 4.2.1.51). Catalysed by chorismate mutase / prephenate dehydratase: pheA.
L-Glutamate + L-Cysteine => gamma-L-Glutamyl-L-cysteine. ATP + L-Glutamate + L-Cysteine <=> ADP + Orthophosphate + gamma-L-Glutamyl-L-cysteine (R00894, EC 6.3.2.2). Catalysed by glutamate---cysteine ligase: gshA (HAALTHF_28870n).
trans,trans-Farnesyl diphosphate <=> ditrans,polycis-Polyprenyl diphosphate. trans,trans-Farnesyl diphosphate + n Isopentenyl diphosphate <=> ditrans,polycis-Polyprenyl diphosphate + n Diphosphate (R05556, EC 2.5.1.87). Catalysed by ditrans,polycis-polyprenyl diphosphate synthase: HAALTHF_01430n.
trans,trans-Farnesyl diphosphate <=> all-trans-Octaprenyl diphosphate. trans,trans-Farnesyl diphosphate + 5 Isopentenyl diphosphate <=> all-trans-Octaprenyl diphosphate + 5 Diphosphate (R09248, EC 2.5.1.90). Catalysed by octaprenyl-diphosphate synthase: HAALTHF_04720n.
Acyl-carrier protein + Malonyl-CoA <=> Malonyl-[acyl-carrier protein]. Malonyl-CoA + Acyl-carrier protein <=> CoA + Malonyl-[acyl-carrier protein] (R01626, EC 2.3.1.39). Catalysed by [acyl-carrier-protein] S-malonyltransferase: HAALTHF_33080n.
Acetyl-CoA <=> Malonyl-CoA. ATP + Acetyl-CoA + HCO3- <=> ADP + Orthophosphate + Malonyl-CoA (R00742, EC 6.4.1.2). Catalysed by acetyl-CoA carboxylase, biotin carboxylase subunit: HAALTHF_34020n, accC (HAALTHF_39700n); acetyl-CoA carboxylase carboxyl transferase subunit alpha: HAALTHF_01240n; acetyl-CoA carboxylase carboxyl transferase subunit beta: HAALTHF_34500n; acetyl-CoA carboxylase biotin carboxyl carrier protein: HAALTHF_39680n.
Acetaldehyde <=> Acetate. Acetaldehyde + NAD+ + H2O <=> Acetate + NADH + H+ (R00710, EC 1.2.1.3). Catalysed by aldehyde dehydrogenase (NAD+): HAALTHF_10860n, HAALTHF_14970n, HAALTHF_15720n, HAALTHF_22210n, HAALTHF_40170n.
Acetate <=> Acetyl-CoA. ATP + Acetate + CoA <=> AMP + Diphosphate + Acetyl-CoA (R00235, EC 6.2.1.1). Catalysed by acetyl-CoA synthetase: acs (HAALTHF_19980n), HAALTHF_19990n.
Propanoyl-CoA + Acetyl-CoA <=> 2-Methylacetoacetyl-CoA. Propanoyl-CoA + Acetyl-CoA <=> CoA + 2-Methylacetoacetyl-CoA (R00927, EC 2.3.1.16). Catalysed by acetyl-CoA acyltransferase: HAALTHF_13520n, HAALTHF_43960n.
Acetaldehyde <=> Acetate. Acetaldehyde + NADP+ + H2O <=> Acetate + NADPH + H+ (R00711, EC 1.2.1.-). Catalysed by aldehyde dehydrogenase: exaC (HAALTHF_21040n).
Malonyl-CoA <=> Dodecanoyl-[acyl-carrier protein]. Malonyl-CoA + Acetyl-CoA <=> Dodecanoyl-[acyl-carrier protein] (R11671). Catalysed by 3-oxoacyl-[acyl-carrier protein] reductase: fabG (HAALTHF_33090n); [acyl-carrier-protein] S-malonyltransferase: HAALTHF_33080n.
Oxaloacetate <=> Phosphoenolpyruvate. ATP + Oxaloacetate <=> ADP + Phosphoenolpyruvate + CO2 (R00341, EC 4.1.1.49). Catalysed by phosphoenolpyruvate carboxykinase (ATP): pckA (HAALTHF_28800n).
Pyruvate <=> Phosphoenolpyruvate. ATP + Pyruvate + H2O <=> AMP + Phosphoenolpyruvate + Orthophosphate (R00199, EC 2.7.9.2). Catalysed by pyruvate, water dikinase: HAALTHF_35260n.
Pyruvate <=> Phosphoenolpyruvate. ATP + Pyruvate <=> ADP + Phosphoenolpyruvate (R00200, EC 2.7.1.40). Catalysed by pyruvate kinase: HAALTHF_20710n, HAALTHF_20720n, HAALTHF_43020n, HAALTHF_43030n.
Pyruvate <=> Acetyl-CoA. Pyruvate + CoA + NAD+ <=> Acetyl-CoA + CO2 + NADH + H+ (R00209, EC 1.2.1.104). Catalysed by pyruvate dehydrogenase E1 component: HAALTHF_19860n; dihydrolipoyl dehydrogenase: lpdG; pyruvate dehydrogenase E2 component (dihydrolipoyllysine-residue acetyltransferase): HAALTHF_19870n, HAALTHF_19880n.
Sinapyl alcohol <=> Syringyl lignin (R03919, EC 1.11.1.21). Catalysed by catalase-peroxidase: HAALTHF_14050n.
L-Tyrosine <=> 3-(4-Hydroxyphenyl)pyruvate. L-Tyrosine + 2-Oxoglutarate <=> 3-(4-Hydroxyphenyl)pyruvate + L-Glutamate (R00734, EC 2.6.1.9). Catalysed by histidinol-phosphate aminotransferase: hisC, HAALTHF_54840n.
Coniferyl alcohol <=> Guaiacyl lignin (R02596, EC 1.11.1.21). Catalysed by catalase-peroxidase: HAALTHF_14050n.
4-Coumaryl alcohol <=> p-Hydroxyphenyl lignin (R04007, EC 1.11.1.21). Catalysed by catalase-peroxidase: HAALTHF_14050n.
Dimethylallyl diphosphate <=> tRNA containing 6-isopentenyladenosine. Dimethylallyl diphosphate + tRNA adenine <=> Diphosphate + tRNA containing 6-isopentenyladenosine (R01122, EC 2.5.1.75). Catalysed by tRNA dimethylallyltransferase: HAALTHF_30960n, HAALTHF_30970n.
Dimethylallyl diphosphate <=> 1-Hydroxy-2-methyl-2-butenyl 4-diphosphate. Dimethylallyl diphosphate + 2 Oxidized ferredoxin + H2O <=> 1-Hydroxy-2-methyl-2-butenyl 4-diphosphate + 2 Reduced ferredoxin + 2 H+ (R08210, EC 1.17.7.4). Catalysed by 4-hydroxy-3-methylbut-2-en-1-yl diphosphate reductase: HAALTHF_17520n, HAALTHF_17530n.
Menaquinone <=> Menaquinol. Menaquinone + H+ + NADH <=> Menaquinol + NAD+ (R02964, EC 1.6.5.2). Catalysed by NAD(P)H dehydrogenase (quinone): HAALTHF_26800n, HAALTHF_37520n, HAALTHF_37530n.
2,3-Dihydroxybenzoate <=> Enterochelin. 6 ATP + 3 2,3-Dihydroxybenzoate + 3 L-Serine <=> Enterochelin + 6 AMP + 6 Diphosphate (R07644, EC 6.3.2.14). Catalysed by L-serine---[L-seryl-carrier protein] ligase: HAALTHF_51300n.
Phylloquinol <=> Phylloquinone. Phylloquinone + NADH + H+ <=> Phylloquinol + NAD+ (R03816, EC 1.6.5.2). Catalysed by NAD(P)H dehydrogenase (quinone): HAALTHF_26800n, HAALTHF_37520n, HAALTHF_37530n.
L-Valine <=> 3-Methyl-2-oxobutanoic acid. L-Valine + Pyruvate <=> 3-Methyl-2-oxobutanoic acid + L-Alanine (R01215, EC 2.6.1.66). Catalysed by alanine-synthesizing transaminase: HAALTHF_47070n.
2-Oxoglutarate <=> Succinyl-CoA. 2-Oxoglutarate + CoA + NAD+ <=> Succinyl-CoA + CO2 + NADH + H+ (R08549, EC 1.2.1.105). Catalysed by 2-oxoglutarate dehydrogenase E1 component: sucA (HAALTHF_47980n); dihydrolipoyl dehydrogenase: lpdG; 2-oxoglutarate dehydrogenase E2 component (dihydrolipoamide succinyltransferase): sucB (HAALTHF_47970n).
L-Glutamate <=> 2-Oxoglutarate. 2 L-Glutamate + NADP+ <=> L-Glutamine + 2-Oxoglutarate + NADPH + H+ (R00114, EC 1.4.1.13). Catalysed by glutamate synthase (NADPH) large chain: HAALTHF_54050n; glutamate synthase (NADPH) small chain: HAALTHF_54030n.
L-Glutamate <=> L-Glutamyl 5-phosphate. ATP + L-Glutamate <=> ADP + L-Glutamyl 5-phosphate (R00239, EC 2.7.2.11). Catalysed by glutamate 5-kinase: HAALTHF_04650n.
L-Glutamate <=> N-Acetyl-L-glutamate. Acetyl-CoA + L-Glutamate <=> CoA + N-Acetyl-L-glutamate (R00259, EC 2.3.1.1). Catalysed by glutamate N-acetyltransferase / amino-acid N-acetyltransferase: HAALTHF_32630n; amino-acid N-acetyltransferase: HAALTHF_52250n.
N-Acetyl-L-glutamate <=> N-Acetyl-L-glutamate 5-phosphate. ATP + N-Acetyl-L-glutamate <=> ADP + N-Acetyl-L-glutamate 5-phosphate (R02649, EC 2.7.2.8). Catalysed by acetylglutamate kinase: HAALTHF_01800n, HAALTHF_01810n, HAALTHF_52260n.
L-Glutamate + L-Aspartate 4-semialdehyde <=> 2-Oxoglutarate + L-2,4-Diaminobutanoate (R06977, EC 2.6.1.76). Catalysed by diaminobutyrate-2-oxoglutarate transaminase: HAALTHF_37840n.
Uroporphyrinogen I <=> Coproporphyrinogen I. Uroporphyrinogen I <=> Coproporphyrinogen I + 4 CO2 (R04972, EC 4.1.1.37). Catalysed by uroporphyrinogen decarboxylase: hemE.
Heme <=> Heme O. Heme + H2O + trans,trans-Farnesyl diphosphate <=> Heme O + Diphosphate (R07411, EC 2.5.1.141). Catalysed by heme o synthase: cyoE (HAALTHF_49730n).
Heme O <=> Heme A. Heme O + H2O + 2 Acceptor <=> Heme A + 2 Reduced acceptor (R07412, EC 1.17.99.9). Catalysed by heme a synthase: HAALTHF_36010n.
3-Phospho-D-glycerate <=> 3-Phospho-D-glyceroyl phosphate. ATP + 3-Phospho-D-glycerate <=> ADP + 3-Phospho-D-glyceroyl phosphate (R01512, EC 2.7.2.3). Catalysed by phosphoglycerate kinase: pgk (HAALTHF_08480n).
3-Phospho-D-glycerate <=> 3-Phosphonooxypyruvate. 3-Phospho-D-glycerate + NAD+ <=> 3-Phosphonooxypyruvate + NADH + H+ (R01513, EC 1.1.1.95). Catalysed by D-3-phosphoglycerate dehydrogenase / 2-oxoglutarate reductase: HAALTHF_12650n.
Glycine <=> Hydrogen cyanide. Glycine + 2 Acceptor <=> Hydrogen cyanide + CO2 + 2 Reduced acceptor (R05704, EC 1.4.99.5). Catalysed by hydrogen cyanide synthase HcnA: HAALTHF_45770n.
L-Serine <=> Pyruvate. L-Serine <=> Pyruvate + Ammonia (R00220, EC 4.3.1.17, 4.3.1.19). Catalysed by L-serine dehydratase: HAALTHF_22750n; threonine dehydratase: HAALTHF_08850n, HAALTHF_08860n.
L-Serine <=> O-Phospho-L-serine. O-Phospho-L-serine + H2O <=> L-Serine + Orthophosphate (R00582, EC 3.1.3.3). Catalysed by phosphoserine phosphatase: HAALTHF_30450n.
O-Phospho-L-serine <=> 3-Phosphonooxypyruvate. O-Phospho-L-serine + 2-Oxoglutarate <=> 3-Phosphonooxypyruvate + L-Glutamate (R04173, EC 2.6.1.52). Catalysed by phosphoserine aminotransferase: HAALTHF_39170n.
L-Cystathionine <=> L-Homocysteine. L-Cystathionine + H2O <=> L-Homocysteine + Ammonia + Pyruvate (R01286, EC 4.4.1.13). Catalysed by cysteine-S-conjugate beta-lyase: HAALTHF_03330n, HAALTHF_03340n.
L-Homocysteine <=> L-Methionine. 5-Methyltetrahydrofolate + L-Homocysteine <=> Tetrahydrofolate + L-Methionine (R00946, EC 2.1.1.13). Catalysed by 5-methyltetrahydrofolate--homocysteine methyltransferase: HAALTHF_37650n.
2-(2'-Methylthio)ethylmalic acid <=> 3-(2'-Methylthio)ethylmalic acid (R08620, EC 4.2.1.170). Catalysed by 3-isopropylmalate/(R)-2-methylmalate dehydratase large subunit: HAALTHF_34310n, HAALTHF_34320n.
2-Oxo-5-methylthiopentanoic acid <=> Homomethionine. 2-Oxo-5-methylthiopentanoic acid + L-Amino acid <=> Homomethionine + 2-Oxo acid (R08622, EC 2.6.1.-). Catalysed by branched-chain amino acid aminotransferase: HAALTHF_00900n.
L-Homocysteine <=> L-Methionine. 5-Methyltetrahydropteroyltri-L-glutamate + L-Homocysteine <=> Tetrahydropteroyltri-L-glutamate + L-Methionine (R04405, EC 2.1.1.14). Catalysed by 5-methyltetrahydropteroyltriglutamate--homocysteine methyltransferase: metE (HAALTHF_19160n), HAALTHF_24990n.
D-Glycerate <=> 2-Phospho-D-glycerate. D-Glycerate + ATP <=> 2-Phospho-D-glycerate + ADP (R08572, EC 2.7.1.165). Catalysed by glycerate 2-kinase: glxK (HAALTHF_18670n).
2-Phospho-D-glycerate <=> Phosphoenolpyruvate. 2-Phospho-D-glycerate <=> Phosphoenolpyruvate + H2O (R00658, EC 4.2.1.11). Catalysed by enolase 1/2/3: eno (HAALTHF_53980n).
2-Phospho-D-glycerate <=> 3-Phospho-D-glycerate (R01518, EC 5.4.2.12). Catalysed by 2,3-bisphosphoglycerate-independent phosphoglycerate mutase: HAALTHF_08740n.
Ammonia <=> L-Glutamine. L-Glutamine + H2O <=> L-Glutamate + Ammonia (R00256, EC 3.5.1.2, 6.3.5.5). Catalysed by glutaminase: glsA (HAALTHF_42070n); carbamoyl-phosphate synthase large subunit: HAALTHF_04080n, HAALTHF_04100n; carbamoyl-phosphate synthase small subunit: carA; phosphoribosylformylglycinamidine synthase subunit PurQ / glutaminase: HAALTHF_19580n.
L-Proline <=> (S)-1-Pyrroline-5-carboxylate. L-Proline + NAD+ <=> (S)-1-Pyrroline-5-carboxylate + NADH + H+ (R01248, EC 1.5.1.2). Catalysed by pyrroline-5-carboxylate reductase: proC (HAALTHF_03620n).
L-Proline <=> (S)-1-Pyrroline-5-carboxylate. L-Proline + NADP+ <=> (S)-1-Pyrroline-5-carboxylate + NADPH + H+ (R01251, EC 1.5.1.2). Catalysed by pyrroline-5-carboxylate reductase: proC.
L-Proline <=> (S)-1-Pyrroline-5-carboxylate. L-Proline + Quinone <=> (S)-1-Pyrroline-5-carboxylate + Hydroquinone (R01253, EC 1.5.5.2). Catalysed by RHH-type transcriptional regulator, proline utilization regulon repressor / proline dehydrogenase / delta 1-pyrroline-5-carboxylate dehydrogenase: HAALTHF_43680n.
ATP + Glycerol <=> ADP + sn-Glycerol 3-phosphate (R00847, EC 2.7.1.30). Catalysed by glycerol kinase: HAALTHF_24470n, HAALTHF_24480n, glpK1 (HAALTHF_40370n).
Links D-Glyceraldehyde and D-Glycerate. D-Glyceraldehyde + NAD+ + H2O <=> D-Glycerate + NADH + H+ (R01752, EC 1.2.1.3). Catalysed by aldehyde dehydrogenase (NAD+): HAALTHF_10860n, HAALTHF_14970n, HAALTHF_15720n, HAALTHF_22210n, HAALTHF_40170n.
CDP-diacylglycerol <=> Phosphatidylserine. CDP-diacylglycerol + L-Serine <=> CMP + Phosphatidylserine (R01800, EC 2.7.8.8). Catalysed by CDP-diacylglycerol---serine O-phosphatidyltransferase: pssA (HAALTHF_17970n).
Phosphatidylserine <=> Phosphatidylethanolamine. Phosphatidylserine <=> Phosphatidylethanolamine + CO2 (R02055, EC 4.1.1.65). Catalysed by phosphatidylserine decarboxylase: HAALTHF_30810n.

Name of this pathway: Biosynthesis of secondary metabolites - Vreelandella aquamarina Althf1
KEGG pathway haxi01110
